173675.0 (lanl/friendlyNets): Lipopolysaccharide biosynthesis
Organism: Sphingopyxis witflariensis
18 reactions and 2 genes.
The model file names no subsystems; reactions are grouped by the subsystem or pathway that their identifiers have in BiGG, VMH, KEGG or MetaCyc, so a group may be only a fragment of its pathway.

reaction | equation | compartment | EC | gene rule | PMID
rxn06729_c0: (R)-3-Hydroxytetradecanoly-[acyl-carrier-protein]:UDP-N-acetyl-glucosamine 3-O-(3-hydroxytetradecanoyl)transferase | UDP-N-acetylglucosamine + H+ + HMA -> UDP-3-O-(beta-hydroxymyristoyl)-N-acetylglucosamine + ACP | cytosol | 2.3.1.129 | WP_003039428.1 or WP_088472186.1 | -
rxn03146_c0: UDP-3-O-[(3R)-3-hydroxymyristoyl]-N-acetylglucosamine amidohydrolase | H2O + UDP-3-O-(beta-hydroxymyristoyl)-N-acetylglucosamine -> Acetate + UDP-3-O-(beta-hydroxymyristoyl)-D-glucosamine | cytosol | 3.5.1.108 | - | -
rxn06723_c0: (3R)-3-hydroxymyristoyl-[acyl-carrier protein]:UDP-3-O-[(3R)-3-hydroxymyristoyl]-alpha-D-glucosamine N-acetyltransferase | UDP-3-O-(beta-hydroxymyristoyl)-D-glucosamine + HMA -> UDP-2,3-bis(3-hydroxytetradecanoyl)glucosamine + ACP | cytosol | 2.3.1.191 | - | -
rxn03159_c0: UDP-2,3-bis(3-hydroxytetradecanoyl)glucosamine:2,3-bis-(3-hydroxytetradecanoyl)-alpha-D-glucosaminyl-1-phosphate 2,3-bis(3-hydroxytetradecanoyl)-glucosaminyltransferase | UDP-2,3-bis(3-hydroxytetradecanoyl)glucosamine + Lipid X -> UDP + Lipid A disaccharide | cytosol | 2.4.1.182 | - | -
rxn03181_c0: ATP:2,3,2',3'-tetrakis(3-hydroxytetradecanoyl)-D-glucosaminyl-beta-D-1,6-glucosaminyl-alpha-phosphate 4-O'-phosphotransferase | Lipid A disaccharide + ATP -> Lipid IV(A) + ADP + H+ | cytosol | 2.7.1.130 | - | -
rxn03182_c0: CMP-3-deoxy-D-manno-oct-2-ulosonate:lipid IVA 3-deoxy-D-manno-oct-2-ulosonate transferase | CMP-KDO + Lipid IV(A) -> CMP + H+ + KDO-lipid IV(A) | cytosol | 2.4.99.12 | - | -
rxn03439_c0: CMP-3-deoxy-D-manno-oct-2-ulosonate:(KDO)-lipid IVA 3-deoxy-D-manno-oct-2-ulosonate transferase | KDO-lipid IV(A) + CMP-KDO -> CMP + H+ + kdo2-lipid iva | cytosol | 2.4.99.13 | - | -
rxn06865_c0: Endotoxin Synthesis (lauroyl transferase) | kdo2-lipid iva + Dodecanoyl-ACP -> Lauroyl-KDO2-lipid IV(A) + ACP | cytosol | 2.3.1.-, 2.3.1.241 | - | -
rxn06848_c0: Endotoxin Synthesis (myristoyl transferase) | Lauroyl-KDO2-lipid IV(A) + Myristoyl-ACP -> kdo2-lipid a + ACP | cytosol | 2.3.1.- | - | -
rxn03130_c0: UDP-2,3-bis[(3R)-3-hydroxymyristoyl]-alpha-D-glucosamine 2,3-bis[(3R)-3-hydroxymyristoyl]-beta-D-glucosaminyl 1-phosphate phosphohydrolase | H2O + UDP-2,3-bis(3-hydroxytetradecanoyl)glucosamine -> 2 H+ + UMP + Lipid X | cytosol | 3.6.1.54 | - | -
rxn02331_c0: phosphoenolpyruvate:D-arabinose-5-phosphate C-(1-carboxyvinyl)transferase (phosphate-hydrolysing, 2-carboxy-2-oxoethyl-forming) | H2O + Phosphoenolpyruvate + D-Arabinose5-phosphate -> 3-Deoxy-D-manno-octulosonate8-phosphate + Phosphate | cytosol | 2.5.1.55, 4.1.2.16 | - | -
rxn02404_c0: 3-Deoxy-D-manno-octulosonate-8-phosphate 8-phosphohydrolase | H2O + 3-Deoxy-D-manno-octulosonate8-phosphate -> KDO + Phosphate | cytosol | 3.1.3.45 | - | -
rxn02405_c0: CTP:3-deoxy-D-manno-octulosonate cytidylyltransferase | CTP + KDO -> PPi + H+ + CMP-KDO | cytosol | 2.7.7.38 | - | -
rxn03917_c0: D-glycero-beta-D-manno-heptose-7-phosphate aldose-ketose-isomerase | Sedoheptulose7-phosphate -> D-Glycero-D-manno-heptose7-phosphate | cytosol | 5.3.1.28 | - | -
rxn03918_c0: ATP:D-glycero-beta-D-manno-heptose 7-phosphate 1-phosphotransferase | D-Glycero-D-manno-heptose7-phosphate + ATP -> D-Glycero-D-manno-heptose1-7-bisphosphate + ADP + H+ | cytosol | 2.7.1.167 | - | -
rxn03919_c0: D-glycero-beta-D-manno-heptose 1,7-bisphosphate 7-phosphohydrolase | H2O + D-Glycero-D-manno-heptose1-7-bisphosphate -> D-Glycero-D-manno-heptose1-phosphate + Phosphate | cytosol | 3.1.3.82 | - | -
rxn03916_c0: ATP:D-glycero-beta-D-manno-heptose 1-phosphate adenylyltransferase | ATP + D-Glycero-D-manno-heptose1-phosphate -> ADP-D-glycero-D-manno-heptose + PPi | cytosol | 2.7.7.70 | - | -
rxn03511_c0: ADP-D-glycero-D-manno-heptose 6-epimerase | ADP-D-glycero-D-manno-heptose -> ADP-L-glycero-D-manno-heptose | cytosol | 5.1.3.20 | - | -

Genes: WP_003039428.1, WP_088472186.1